Organism: Bos taurus
Category: Metabolic

## Description
A triglyceride (TG, triacylglycerol, TAG, or triacylglyceride) is an ester derived from glycerol and three fatty acids. Triglycerides are the main constituents of body fat in humans and other animals, as well as vegetable fat. They are also present in the blood to enable the bidirectional transference of adipose fat and blood glucose from the liver, and are a major component of human skin oils (Wikipedia). De novo biosynthesis of triglycerides is also known as the phosphatidic acid pathway, and it is mainly associated with the liver and adipose tissue. All membrane-localized enzymes are coloured dark green in the image. First, dihydroxyacetone phosphate (or glycerone phosphate) from glycolysis is used by the cytosolic enzyme glycerol-3-phosphate dehydrogenase [NAD(+)] to synthesize sn-glycerol 3-phosphate. Second, the mitochondrial outer membrane enzyme glycerol-3-phosphate acyltransferase esterifies an acyl-group to the sn-1 position of sn-glycerol 3-phosphate to form 1-acyl-sn-glycerol 3-phosphate (lysophosphatidic acid or LPA). The next three steps are localized to the endoplasmic reticulum membrane. The enzyme 1-acyl-sn-glycerol-3-phosphate acyltransferase converts LPA into phosphatidic acid (1,2-diacyl-sn-glycerol 3-phosphate) by esterifying an acyl-group to the sn-2 position of the glycerol backbone. Next, magnesium-dependent phosphatidate phosphatase catalyzes the conversion of phosphatidic acid into diacylglycerol. Last, the enzyme diacylglycerol O-acyltransferase synthesizes triacylglycerol from diacylglycerol and a fatty acyl-CoA.

## Steps
1. NADH + Dihydroxyacetone phosphate + Hydrogen Ion => NAD + Glycerol 3-phosphate; enzyme: Glycerol-3-phosphate dehydrogenase [NAD(+)], cytoplasmic (GPD1)
2. alpha-Linolenoyl-CoA + Glycerol 3-phosphate => Coenzyme A + LPA(18:3(9Z,12Z,15Z)/0:0); enzyme: Dihydroxyacetone phosphate acyltransferase (GNPAT)
3. Transport: LPA(18:3(9Z,12Z,15Z)/0:0) [Mitochondrial Outer Membrane] => LPA(18:3(9Z,12Z,15Z)/0:0) [Endoplasmic Reticulum Membrane]
4. LPA(18:3(9Z,12Z,15Z)/0:0) + Eicosadienoyl-CoA => Coenzyme A + PA(18:3(9Z,12Z,15Z)/20:2(11Z,14Z)); enzyme: 1-acyl-sn-glycerol-3-phosphate acyltransferase alpha (AGPAT1)
5. Water + PA(18:3(9Z,12Z,15Z)/20:2(11Z,14Z)) => DG(18:3(9Z,12Z,15Z)/20:2(11Z,14Z)/0:0) + Phosphate; enzyme: Lipin 1 (LPIN1)
6. DG(18:3(9Z,12Z,15Z)/20:2(11Z,14Z)/0:0) + Dihomo-gamma-Linolenoyl-CoA => Coenzyme A + TG(18:3(9Z,12Z,15Z)/20:2(11Z,14Z)/20:3(8Z,11Z,14Z)); enzyme: Diacylglycerol O-acyltransferase 1 (DGAT1)

## Linked pathways
Glycolysis via Dihydroxyacetone phosphate

## Proteins
Glycerol-3-phosphate dehydrogenase [NAD(+)], cytoplasmic (GPD1, Q5EA88); Dihydroxyacetone phosphate acyltransferase (GNPAT, A4IF87); Lipin 1 (LPIN1, E1BPE8); Diacylglycerol O-acyltransferase 1 (DGAT1, Q8MK44); 1-acyl-sn-glycerol-3-phosphate acyltransferase alpha (AGPAT1, Q95JH2)

## Metabolites
Coenzyme A; DG(18:3(9Z,12Z,15Z)/20:2(11Z,14Z)/0:0); Dihomo-gamma-Linolenoyl-CoA; Dihydroxyacetone phosphate; Eicosadienoyl-CoA; Glycerol 3-phosphate; Hydrogen Ion; LPA(18:3(9Z,12Z,15Z)/0:0); NAD; NADH; PA(18:3(9Z,12Z,15Z)/20:2(11Z,14Z)); Phosphate; TG(18:3(9Z,12Z,15Z)/20:2(11Z,14Z)/20:3(8Z,11Z,14Z)); Water; alpha-Linolenoyl-CoA

Pathway: De Novo Triacylglycerol Biosynthesis TG(18:3(9Z,12Z,15Z)/20:2(11Z,14Z)/20:3(8Z,11Z,14Z)) (SMP0075893, PW076909)